One subsystem of Path2Models BMID000000142738, a genome-scale metabolic model of Ruminococcus obeum A2-162: 7 reactions and 9 genes.
The model assigns no subsystems; reactions are grouped by the KEGG pathway of their KEGG reaction, so a group may be only a fragment of its pathway. Arrows are two-way because the pipeline did not curate directions.

1. ATP:(R)-glycerate 3-phosphotransferase, EC 2.7.1.31
   H(+) + 3-phospho-D-glycerate + ADP <-> D-glycerate + ATP  (intracellular)
   Genes: CK5_14120
   KEGG R01514

2. acyl-CoA:1-acyl-sn-glycerol-3-phosphate 2-O-acyltransferase, EC 2.3.1.51
   a 1,2-diacylglycerol-3-phosphate + CoA <-> 1-acyl-sn-glycerol 3-phosphate + acyl-CoA  (intracellular)
   Genes: CK5_11270 or CK5_12980
   KEGG R02241

3. acyl-CoA:sn-glycerol-3-phosphate 1-O-acyltransferase, EC 2.3.1.15
   CoA + 1-acyl-sn-glycerol 3-phosphate <-> acyl-CoA + sn-glycerol 3-phosphate(2-)  (intracellular)
   Genes: CK5_25000 or CK5_28770
   KEGG R00851

4. ATP:glycerol 3-phosphotransferase, EC 2.7.1.30
   H(+) + sn-glycerol 3-phosphate(2-) + ADP <-> ATP + alditol  (intracellular)
   Genes: CK5_24560
   KEGG R00847

5. sn-glycerol-3-phosphate phosphohydrolase, EC 3.1.3.21
   H2O + sn-glycerol 3-phosphate(2-) <-> alditol + phosphate  (intracellular)
   Genes: CK5_24560
   KEGG R00841

6. ATP:glycerone phosphotransferase, EC 2.7.1.29
   H(+) + ADP + glycerone phosphate <-> ATP + glycerone  (intracellular)
   Genes: CK5_12870 or CK5_12880
   KEGG R01011

7. Digalactosyl-diacylglycerol galactohydrolase, EC 3.2.1.22
   3-[alpha-D-galactosyl-(1->6)-beta-D-galactosyl]-1,2-diacyl-sn-glycerol + H2O <-> D-galactopyranose + 1,2-diacyl-3-beta-D-galactosyl-sn-glycerol  (intracellular)
   Genes: CK5_15310
   KEGG R04470

Subsystem: Glycerolipid metabolism